Pathway: Lipoic acid metabolism - Bifidobacterium longum subsp. longum F8
KEGG pathway blg00785
Organism: Bifidobacterium longum subsp. longum F8 (Prokaryotes > Bacteria > Actinomycetota > Bifidobacterium)
Genes are placed on KEGG's reference pathway by orthology. The organism may not use every step.
Class: Metabolism > Metabolism of cofactors and vitamins

Reactions:
* Enzyme N6-(dihydrolipoyl)lysine <=> Enzyme N6-(lipoyl)lysine. Enzyme N6-(dihydrolipoyl)lysine + NAD+ <=> Enzyme N6-(lipoyl)lysine + NADH + H+ (R07618, EC 1.8.1.4). Catalysed by dihydrolipoyl dehydrogenase: BIL_13020.
* Dihydrolipoylprotein <=> Lipoylprotein. Dihydrolipoylprotein + NAD+ <=> Lipoylprotein + NADH + H+ (R03815, EC 1.8.1.4). Catalysed by dihydrolipoyl dehydrogenase: BIL_13020.

Other genes on the map:
* BIL_14590: glycine cleavage system H protein [K02437]
